One subsystem of GCA_042849935.1 (dienerlab/2026_strain_course), a genome-scale metabolic model of an organism or community that the file does not name: 3 reactions and 1 gene.

1. ATP:lipoate adenylyltransferase, EC 6.3.1.20
   ATP + Lipoate → PPi + Lipoyl-AMP  (cytosol)
   Genes: BAABZL010000001_1_5593
   KEGG R07770; MetaNetX MNXR101081

2. rxn07585, EC 6.3.1.20
   Lipoyl-AMP + Apoprotein → 2 H+ + AMP + Protein N6-(lipoyl)lysine  (cytosol)
   Genes: BAABZL010000001_1_5593
   KEGG R07771; MetaNetX MNXR111358

3. ATP:lipoate adenylyltransferase, EC 6.3.1.20
   ATP + (R)-Lipoic acid → PPi + Lipoyl-AMP  (cytosol)
   Genes: BAABZL010000001_1_5593

Subsystem: lipoate salvage I